Transport of unknown mechanism in an organism or community that the file does not name
Subsystem of SRR9275506.asm1 (Gibbons-Lab/2021_microbiome_course_data), a genome-scale metabolic model of an organism or community that the file does not name. It holds 3 reactions and 1 gene.
The model file names no subsystems; reactions are grouped by the subsystem or pathway that their identifiers have in BiGG, VMH, KEGG or MetaCyc, so a group may be only a fragment of its pathway.

1. Acetamide transport, extracellular (ADtr)
   Acetamide [extracellular space] -> Acetamide [cytosol]
   MetaNetX MNXR95496

2. Release of biotin across the basolatral membrane (BTNTe)
   Biotin [cytosol] <-> Biotin [extracellular space]
   Genes: k141_56_82
   Rhea 28458, 28459; MetaNetX MNXR96333

3. IBTOLt
   Isobutanol [cytosol] -> Isobutanol [extracellular space]